One subsystem of Fischerella-sp-NIES-3754 (paromita98/RECONSTRUCTION-OF-GENOME-SCALE-METABOLIC-MODEL), a genome-scale metabolic model of an organism or community that the file does not name: 3 reactions.

1. GDP-mannose: D-fructose-6-phosphate 2-alpha-D-mannosyltransferase, EC 2.4.1.246
   2 H+ + D-fructose-6-phosphate + GDP-mannose <=> GDP + Mannosylfructose 6-phosphate  (cytosol)

2. beta-D-fructofuranosyl-alpha-D-mannopyranoside-6F-phosphatephosphohydrolase, EC 3.1.3.79
   H2O + Mannosylfructose 6-phosphate => Phosphate + 2 H+ + Mannosylfructose  (cytosol)

3. GDP-mannose: D-fructose-6-phosphate 2-alpha-D-mannosyltransferase, EC 2.4.1.246
   2 H+ + GDP-mannose + 6-O-phosphonato-beta-D-fructofuranose <=> GDP + Mannosylfructose 6-phosphate  (cytosol)

Subsystem: mannosylfructose biosynthesis